Starch and sucrose metabolism in an organism or community that the file does not name
Subsystem of TBepi2057 (joshamilton/Hamilton_acI_2017), a genome-scale metabolic model of an organism or community that the file does not name. It holds 4 reactions and 3 genes.
The model file names no subsystems; reactions are grouped by the subsystem or pathway that their identifiers have in BiGG, VMH, KEGG or MetaCyc, so a group may be only a fragment of its pathway.

1. 1,4-beta-D-Glucan glucohydrolase (rxn00222_c), EC 3.2.1.21, 3.2.1.74
   CELB → 2 D-Glucose  (cytosol)
   Genes: TBepi2057_CDS_1282

2. beta-D-Glucoside glucohydrolase (rxn00020_c), EC 3.2.1.21
   CELB → 2 beta-D-Glucose  (cytosol)
   Genes: TBepi2057_CDS_1282

3. Sucrose 6-phosphate fructohydrolase (rxn02760_c), EC 3.2.1.26
   6-Phosphosucrose ⇌ D-glucose-6-phosphate + D-Fructose  (cytosol)
   Genes: TBepi2057_CDS_1553

4. alpha-D-Glucoside glucohydrolase (rxn00022_c), EC 3.2.1.20
   Maltose → 2 D-Glucose  (cytosol)
   Genes: TBepi2057_CDS_1965

Genes: TBepi2057_CDS_1282, TBepi2057_CDS_1553, TBepi2057_CDS_1965